Tryptophan metabolism in Borrelia duttonii Ly
Subsystem of KBase model GCF_000019685.1, a genome-scale metabolic model of Borrelia duttonii Ly. It holds 4 reactions.
The model file names no subsystems; reactions are grouped by the subsystem or pathway that their identifiers have in BiGG, VMH, KEGG or MetaCyc, so a group may be only a fragment of its pathway.

1. L-tryptophan indole-lyase (deaminating; pyruvate-forming), EC 4.1.99.1
   NH3 + Pyruvate + indol => H2O + L-Tryptophan  (cytosol)

2. L-Kynurenine hydrolase, EC 3.7.1.3
   L-Alanine + H+ + Anthranilate => H2O + L-Kynurenine  (cytosol)

3. N-Formyl-L-kynurenine amidohydrolase, EC 3.5.1.9
   Formate + H+ + L-Kynurenine => H2O + N-Formylkynurenine  (cytosol)

4. L-tryptophan:oxygen 2,3-oxidoreductase (decyclizing), EC 1.13.11.11, 1.13.11.52
   N-Formylkynurenine => O2 + L-Tryptophan  (cytosol)